One subsystem of SRR9275330.asm1 (Gibbons-Lab/2021_microbiome_course_data), a genome-scale metabolic model of an organism or community that the file does not name: 4 reactions and 3 genes.
The model file names no subsystems; reactions are grouped by the subsystem or pathway that their identifiers have in BiGG, VMH, KEGG or MetaCyc, so a group may be only a fragment of its pathway.

- Dehydroglycine + H2O + H+ => Glyoxylate + Ammonium in the cytosol. Dehydroglycine Hydratase, spontaneous (no gene).
- Glyoxylate + H+ + Nicotinamide adenine dinucleotide - reduced => Glycolate + Nicotinamide adenine dinucleotide in the cytosol. Glycolate dehydrogenase (NAD) (EC 1.1.1.26, 1.1.1.29, 1.1.1.79), encoded by k141_25_92 or k141_36_44.
- Glyoxylate + H+ + Nicotinamide adenine dinucleotide phosphate - reduced => Glycolate + Nicotinamide adenine dinucleotide phosphate in the cytosol. Glycolate dehydrogenase (NADP) (EC 1.1.1.79), encoded by k141_25_92.
- ATP + (R)-Glycerate => 3-Phospho-D-glycerate + ADP + H+ in the cytosol. Glycerate kinase (EC 2.7.1.31), encoded by k141_58_130.

Subsystem: Glyoxylate Metabolism